One subsystem of AGORA2 Enterococcus faecalis D32, a genome-scale metabolic model of Enterococcus faecalis D32, version 2.01: 5 reactions and 8 genes.

reaction | equation | compartment | EC | gene rule | PMID
Beta-Carotene Dioxygenase | beta-carotene + O2 -> 2 All-trans-Retinal | cytosol | 1.13.11.63, 1.14.99.36 | WP_014862217.1 | -
Retinol Dehydrogenase (All-Trans) | Nicotinamide adenine dinucleotide + All-trans-Retinol <-> proton + Nicotinamide adenine dinucleotide - reduced + All-trans-Retinal | cytosol | 1.1.1.1, 1.1.1.105 | EFD32_RS07180 or EFD32_RS03755 or WP_002357501.1 or WP_002365378.1 | -
Retinol Isomerase (11-Cis) | All-trans-Retinol <-> 11-cis-retinol | cytosol | 5.2.1.7 | WP_002360035.1 | -
Long-Chain-Alcohol O-Fatty-Acyltransferase | Palmitoyl-CoA (n-C16:0CoA) + 11-cis-retinol <-> 11-Cis-Retinyl-Palmitate + Coenzyme A | cytosol | 2.3.1.75, 2.3.1.76, 2.3.1.135 | WP_002355836.1 or EFD32_RS04000 | -
Acyl-CoA:retinol O-acyltransferase | Acyl coenzyme A + All-trans-Retinol <-> Retinyl Ester + Coenzyme A + proton | cytosol | - | EFD32_RS04000 or WP_002355836.1 | -

Genes: WP_014862217.1, WP_002355836.1, EFD32_RS04000, EFD32_RS07180, EFD32_RS03755, WP_002357501.1, WP_002365378.1, WP_002360035.1

Subsystem: Vitamin A metabolism